One subsystem of iPae_1146 (maxm4/paSAmcs), a genome-scale metabolic model of Pseudomonas aeruginosa PAO1: 16 reactions and 22 genes.

1. shikimate dehydrogenase, EC 1.1.1.25, 1.1.1.282
   NADP + Shikimate ⇌ H+ + NADPH + 3-Dehydroshikimate  (cytoplasm)
   Genes: aroE [PA0025]

2. phenylalanine transaminase, EC 2.6.1.1, 2.6.1.1, 2.6.1.9, 2.6.1.5, 2.6.1.57, 2.6.1.58, 2.6.1.9
   2-Oxoglutarate + L-Phenylalanine ⇌ L-Glutamate + Phenylpyruvate  (cytoplasm)
   Genes: phhC [PA0870] or PA3139

3. prephenate dehydratase, EC 4.2.1.51, 4.2.1.91
   H+ + Prephenate ⇌ H2O + CO2 + Phenylpyruvate  (cytoplasm)
   Genes: pheA [PA3166] or pheC [PA3475]

4. 3-deoxy-D-arabino-heptulosonate 7-phosphate synthetase, EC 2.5.1.54, 4.1.2.15
   H2O + D-Erythrose4-phosphate + Phosphoenolpyruvate → H+ + Phosphate + DAHP  (cytoplasm)
   Genes: PA1750 or PA2943

5. 3-dehydroquinate synthase, EC 4.2.3.4, 4.6.1.3
   DAHP → H+ + Phosphate + 5-Dehydroquinate  (cytoplasm)
   Genes: aroB [PA5038]

6. 3-dehydroquinate dehydratase, EC 4.2.1.10
   5-Dehydroquinate → H2O + 3-Dehydroshikimate  (cytoplasm)
   Genes: aroQ1 [PA4846] or aroQ2 [PA0245]

7. shikimate kinase, EC 2.7.1.71
   ATP + Shikimate ⇌ ADP + 3-phosphoshikimate  (cytoplasm)
   Genes: aroK [PA5039]

8. 3-phosphoshikimate 1-carboxyvinyltransferase, EC 2.5.1.19
   Phosphoenolpyruvate + 3-phosphoshikimate ⇌ H+ + Phosphate + 5-O--1-Carboxyvinyl-3-phosphoshikimate  (cytoplasm)
   Genes: PA3164

9. chorismate synthase, EC 4.2.3.5
   5-O--1-Carboxyvinyl-3-phosphoshikimate → H+ + Phosphate + Chorismate  (cytoplasm)
   Genes: aroC [PA1681]

10. anthranilate synthase, EC 4.1.3.27
   L-Glutamine + Chorismate → H+ + Pyruvate + L-Glutamate + Anthranilate  (cytoplasm)
   Genes: (phnA [PA1001] and phnB [PA1002]) or (trpE [PA0609] and trpG [PA0649])

11. anthranilate phosphoribosyltransferase, EC 2.4.2.18
   Anthranilate + PRPP → PPi + N-5-phosphoribosyl-anthranilate  (cytoplasm)
   Genes: trpD [PA0650]

12. phosphoribosylanthranilate isomerase, EC 5.3.1.24
   N-5-phosphoribosyl-anthranilate ⇌ 1-(2-carboxyphenylamino)-1-deoxyribulose 5-phosphate  (cytoplasm)
   Genes: trpF [PA3113]

13. indole-3-glycerol-phosphate synthase, EC 4.1.1.48
   H+ + 1-(2-carboxyphenylamino)-1-deoxyribulose 5-phosphate → H2O + CO2 + Indoleglycerol phosphate  (cytoplasm)
   Genes: trpC [PA0651]

14. tryptophan synthase (indoleglycerol phosphate), EC 4.2.1.20
   L-Serine + Indoleglycerol phosphate → H2O + Glyceraldehyde3-phosphate + L-Tryptophan  (cytoplasm)
   Genes: trpA [PA0035] and trpB [PA0036]

15. chorismate mutase, EC 5.4.99.5
   Chorismate → Prephenate  (cytoplasm)
   Genes: pheA [PA3166]

16. prephenate dehydrogenase, EC 1.3.1.12, 1.3.1.43, 1.3.1.52
   NAD + Prephenate → NADH + CO2 + p-hydroxyphenylpyruvate  (cytoplasm)
   Genes: PA3164

Subsystem: Phenylalanine, tyrosine and tryptophan biosynthesis